Sulfur metabolism in Escherichia coli p0305293 5
Subsystem of AGORA2 Escherichia coli p0305293 5, a genome-scale metabolic model of Escherichia coli p0305293 5, version 2.01. It holds 8 reactions and 10 genes.

- Menaquinol 8 + Phosphoadenosine phosphosulfate => 2 H+ + Menaquinone 8 + adenosine 3,5-bismonophosphate(4-) + Sulfite in the cytosol. Adenosine phosphosulfate reductase (Menaquinol) (EC 1.8.4.8), encoded by 1116093.3.3351_12.peg.
- 5 H+ + 3 NADPH + Sulfite => 3 H2O + Hydrogen sulfide + 3 NADP+ in the cytosol. sulfite reductase (NADPH2) (EC 1.8.1.2), encoded by 1116093.3.3352_14.peg or 1116093.3.3353_15.peg.
- hydrogen cyanide + thiosulfate(2-) <=> H+ + Sulfite + thiocyanate in the cytosol. Thiosulfate Sulfurtransferase (EC 2.8.1.1), encoded by ECP03052935_RS20930. MetaNetX MNXR68599.
- ATP + GTP + H2O + sulfate => 5-adenylyl sulfate(2-) + GDP + phosphate + Diphosphate in the cytosol. Sulfate adenyltransferase (EC 2.7.7.4), encoded by ECP03052935_RS17285 and ECP03052935_RS17290. MetaNetX MNXR69878.
- 2-Oxoglutarate + O2 + Taurine => Aminoacetaldehyde + CO2 + H+ + Sulfite + Succinate in the cytosol. Taurine dioxygenase (EC 1.14.11.17), encoded by ECP03052935_RS04155. MetaNetX MNXR69939.
- Reduced FMN + O2 + Taurine => Aminoacetaldehyde + FMN + H2O + H+ + Sulfite in the cytosol. FMN-dependent monooxygenase taurine, encoded by ECP03052935_RS07400. MetaNetX MNXR82821.
- H2O + Phosphoadenosine phosphosulfate + Reduced thioredoxin => AMP + 2 H+ + phosphate + Sulfite + Oxidized thioredoxin in the cytosol. AMP,sulfite:thioredoxin-disulfide oxidoreductase(adenosine-5-phosphosulfate-forming) (EC 1.8.4.10), encoded by ECP03052935_RS17345 and unknown gene. MetaNetX MNXR81713.
- H+ + NADPH + Oxidized thioredoxin <=> NADP+ + Reduced thioredoxin in the cytosol. Thioredoxin reductase (EC 1.8.1.9), encoded by ECP03052935_RS07160. MetaNetX MNXR84310.